# Cardiolipin Biosynthesis CL(20:3(11Z,14Z,17Z)/22:6(4Z,7Z,10Z,13Z,16Z,19Z)/14:0/22:6(4Z,7Z,10Z,13Z,16Z,19Z)) (SMP0343474)

Organism: Mus musculus
Category: Metabolite Pathway / Metabolic

## Description
Cardiolipin (CL) is an important component of the inner mitochondrial membrane where it constitutes about 20% of the total lipid composition. It is essential for the optimal function of numerous enzymes that are involved in mitochondrial energy metabolism (Wikipedia). Cardiolipin biosynthesis occurs mainly in the mitochondria, but there also exists an alternative synthesis route for CDP-diacylglycerol that takes place in the endoplasmic reticulum. This second route may supplement this pathway. All membrane-localized enzymes are coloured dark green in the image. First, dihydroxyacetone phosphate (or glycerone phosphate) from glycolysis is used by the cytosolic enzyme glycerol-3-phosphate dehydrogenase [NAD(+)] to synthesize sn-glycerol 3-phosphate. Second, the mitochondrial outer membrane enzyme glycerol-3-phosphate acyltransferase esterifies an acyl-group to the sn-1 position of sn-glycerol 3-phosphate to form 1-acyl-sn-glycerol 3-phosphate (lysophosphatidic acid or LPA). Third, the enzyme 1-acyl-sn-glycerol-3-phosphate acyltransferase converts LPA into phosphatidic acid (PA or 1,2-diacyl-sn-glycerol 3-phosphate) by esterifying an acyl-group to the sn-2 position of the glycerol backbone. PA is then transferred to the inner mitochondrial membrane to continue cardiolipin synthesis. Fourth, magnesium-dependent phosphatidate cytidylyltransferase catalyzes the conversion of PA into CDP-diacylglycerol. Fifth, CDP-diacylglycerol--glycerol-3-phosphate 3-phosphatidyltransferase synthesizes phosphatidylglycerophosphate (PGP). Sixth, phosphatidylglycerophosphatase and protein-tyrosine phosphatase dephosphorylates PGP to form phosphatidylglycerol (PG). Last, cardiolipin synthase catalyzes the synthesis of cardiolipin by transferring a phosphatidyl group from a second CDP-diacylglycerol to PG. It requires a divalent metal cation cofactor.

## Reactions among these elements
1. Dihydroxyacetone phosphate + NADH => Glycerol 3-phosphate + NAD; catalysed by Glycerol-3-phosphate dehydrogenase [NAD(+)], cytoplasmic (Gpd1)

## Proteins
Glycerol-3-phosphate dehydrogenase [NAD(+)], cytoplasmic (Gpd1, P13707); Glycerol-3-phosphate dehydrogenase [NAD(+)], cytoplasmic (Gpd1, Q5DTS5); 1-Acyl-sn-glycerol-3-phosphate acyltransferase epsilon (Agpat5, Q9D1E8); 1-acyl-sn-glycerol-3-phosphate acyltransferase epsilon (Agpat5, Q8CGN6); Phosphatidate cytidylyltransferase 2 (Cds2, Q99L43); Phosphatidate cytidylyltransferase 2 (Cds2, Q6NSU1); CDP-diacylglycerol--glycerol-3-phosphate 3-phosphatidyltransferase, mitochondrial (Pgs1, Q8BHF7); CDP-diacylglycerol--glycerol-3-phosphate 3-phosphatidyltransferase, mitochondrial (Pgs1, Q8R4R7); Phosphatidylglycerophosphatase and protein-tyrosine phosphatase 1 (Ptpmt1, Q66GT5); Phosphatidylglycerophosphatase and protein-tyrosine phosphatase 1 (Ptpmt1, Q9D622); Glycerol-3-phosphate acyltransferase; Cardiolipin synthase

## Genes in the diagram
Gpam, Crls1

## Metabolites
Coenzyme A; Cytidine monophosphate; Cytidine triphosphate; Dihydroxyacetone phosphate; Docosahexaenoyl-CoA; Eicosatrienoyl-CoA; Glycerol 3-phosphate; Hydrogen Ion; NAD; NADH; PG(16:0/16:0); Phosphate; Pyrophosphate; Water

## References
PMID 3027100, PMID 3755721, PMID 3015943, PMID 1721057, PMID 16682971, PMID 16141072